A KEGG organism pathway
Organism: Virgibacillus salidurans (Prokaryotes > Bacteria > Bacilli > Virgibacillus) (part 3 of 7)
The steps and any description are KEGG's general ones. This genome's genes are matched to them by orthology.

[Reaction sequence 32]
(1) 5-(2-Hydroxyethyl)-4-methylthiazole <=> 4-Methyl-5-(2-phosphooxyethyl)thiazole. ATP + 5-(2-Hydroxyethyl)-4-methylthiazole <=> ADP + 4-Methyl-5-(2-phosphooxyethyl)thiazole (R04448, EC 2.7.1.50). Catalysed by hydroxyethylthiazole kinase: thiM (KFZ58_01365), thiM (KFZ58_02275).
(2) New starting compound: 4-Amino-5-hydroxymethyl-2-methylpyrimidine <=> 4-Amino-2-methyl-5-(phosphooxymethyl)pyrimidine. ATP + 4-Amino-5-hydroxymethyl-2-methylpyrimidine <=> ADP + 4-Amino-2-methyl-5-(phosphooxymethyl)pyrimidine (R03471, EC 2.7.1.49). Catalysed by hydroxymethylpyrimidine/phosphomethylpyrimidine kinase: thiD (KFZ58_02280).
(3) 4-Amino-2-methyl-5-(phosphooxymethyl)pyrimidine <=> 4-Amino-5-hydroxymethyl-2-methylpyrimidine diphosphate. ATP + 4-Amino-2-methyl-5-(phosphooxymethyl)pyrimidine <=> ADP + 4-Amino-5-hydroxymethyl-2-methylpyrimidine diphosphate (R04509, EC 2.7.4.7). Catalysed by hydroxymethylpyrimidine/phosphomethylpyrimidine kinase: thiD.
(4) 4-Amino-5-hydroxymethyl-2-methylpyrimidine diphosphate + 4-Methyl-5-(2-phosphooxyethyl)thiazole <=> Thiamin monophosphate. 4-Amino-5-hydroxymethyl-2-methylpyrimidine diphosphate + 4-Methyl-5-(2-phosphooxyethyl)thiazole <=> Diphosphate + Thiamin monophosphate (R03223, EC 2.5.1.3). Catalysed by thiamine-phosphate pyrophosphorylase: KFZ58_02270.

[Reaction sequence 33]
(1) Dimethylallyl diphosphate + Isopentenyl diphosphate <=> Geranyl diphosphate. Dimethylallyl diphosphate + Isopentenyl diphosphate <=> Diphosphate + Geranyl diphosphate (R01658, EC 2.5.1.1). Catalysed by geranylgeranyl diphosphate synthase, type II: KFZ58_10155.
(2) Geranyl diphosphate + Isopentenyl diphosphate <=> trans,trans-Farnesyl diphosphate. Geranyl diphosphate + Isopentenyl diphosphate <=> Diphosphate + trans,trans-Farnesyl diphosphate (R02003, EC 2.5.1.10). Catalysed by geranylgeranyl diphosphate synthase, type II: KFZ58_10155.
(3) trans,trans-Farnesyl diphosphate + Isopentenyl diphosphate <=> Geranylgeranyl diphosphate. trans,trans-Farnesyl diphosphate + Isopentenyl diphosphate <=> Diphosphate + Geranylgeranyl diphosphate (R02061, EC 2.5.1.29). Catalysed by geranylgeranyl diphosphate synthase, type II: KFZ58_10155.

[Reaction sequence 34]
(1) L-Glutamate <=> L-Glutamyl 5-phosphate. ATP + L-Glutamate <=> ADP + L-Glutamyl 5-phosphate (R00239, EC 2.7.2.11). Catalysed by glutamate 5-kinase: KFZ58_05730.
(2) L-Glutamyl 5-phosphate <=> L-Glutamate 5-semialdehyde. L-Glutamate 5-semialdehyde + Orthophosphate + NADP+ <=> L-Glutamyl 5-phosphate + NADPH + H+ (R03313, EC 1.2.1.41). Catalysed by glutamate-5-semialdehyde dehydrogenase: KFZ58_05735.
(3) L-Glutamate 5-semialdehyde <=> (S)-1-Pyrroline-5-carboxylate. L-Glutamate 5-semialdehyde <=> (S)-1-Pyrroline-5-carboxylate + H2O (R03314). Non-enzymatic.
(4) (S)-1-Pyrroline-5-carboxylate <=> L-Proline. L-Proline + NADP+ <=> (S)-1-Pyrroline-5-carboxylate + NADPH + H+ (R01251, EC 1.5.1.2). Catalysed by pyrroline-5-carboxylate reductase: proC (KFZ58_00085).

[Reaction sequence 35]
(1) Choline <=> Betaine aldehyde. Choline + Acceptor <=> Betaine aldehyde + Reduced acceptor (R01025, EC 1.1.99.1). Catalysed by choline dehydrogenase: betA (KFZ58_15270).
(2) Betaine aldehyde <=> Betaine. Betaine aldehyde + NAD+ + H2O <=> Betaine + NADH + 2 H+ (R02565, EC 1.2.1.8). Catalysed by betaine-aldehyde dehydrogenase: betB (KFZ58_15000), betB (KFZ58_15275). Alternatively: Betaine aldehyde + NADP+ + H2O <=> Betaine + NADPH + 2 H+ (R02566, EC 1.2.1.8). Catalysed by betaine-aldehyde dehydrogenase: betB.

[Reaction sequence 36]
(1) Carbamoyl phosphate + L-Ornithine <=> L-Citrulline. Carbamoyl phosphate + L-Ornithine <=> Orthophosphate + L-Citrulline (R01398, EC 2.1.3.3). Catalysed by ornithine carbamoyltransferase: argF (KFZ58_06465).
(2) L-Citrulline + L-Aspartate <=> N-(L-Arginino)succinate. ATP + L-Citrulline + L-Aspartate <=> AMP + Diphosphate + N-(L-Arginino)succinate (R01954, EC 6.3.4.5). Catalysed by argininosuccinate synthase: KFZ58_06470.
(3) N-(L-Arginino)succinate <=> L-Arginine + Fumarate. N-(L-Arginino)succinate <=> Fumarate + L-Arginine (R01086, EC 4.3.2.1). Catalysed by argininosuccinate lyase: argH (KFZ58_05820), argH (KFZ58_06475).

[Reaction sequence 37]
(1) Acetyl-CoA <=> Acetyl phosphate. Acetyl-CoA + Orthophosphate <=> CoA + Acetyl phosphate (R00230, EC 2.3.1.8). Catalysed by phosphate acetyltransferase: pta (KFZ58_16910).
(2) Acetyl phosphate <=> Acetate. ATP + Acetate <=> ADP + Acetyl phosphate (R00315, EC 2.7.2.1). Catalysed by acetate kinase: KFZ58_11640.

[Reaction sequence 38]
(1) L-Proline <=> (S)-1-Pyrroline-5-carboxylate. L-Proline + Quinone <=> (S)-1-Pyrroline-5-carboxylate + Hydroquinone (R01253, EC 1.5.5.2). Catalysed by proline dehydrogenase: KFZ58_07440.
(2) (S)-1-Pyrroline-5-carboxylate <=> L-Glutamate 5-semialdehyde. L-Glutamate 5-semialdehyde <=> (S)-1-Pyrroline-5-carboxylate + H2O (R03314). Non-enzymatic.
(3) L-Glutamate 5-semialdehyde <=> L-Glutamate. L-Glutamate 5-semialdehyde + NADP+ + H2O <=> L-Glutamate + NADPH + H+ (R13148, EC 1.2.1.88). Catalysed by 1-pyrroline-5-carboxylate dehydrogenase: pruA (KFZ58_07435).

[Reaction sequence 39]
(1) UDP-glucose <=> UDP-glucuronate. UDP-glucose + H2O + 2 NAD+ <=> UDP-glucuronate + 2 NADH + 2 H+ (R00286, EC 1.1.1.22). Catalysed by UDPglucose 6-dehydrogenase: KFZ58_15760, KFZ58_16320.
(2) UDP-glucuronate <=> UDP-D-galacturonate (R01385, EC 5.1.3.6). Catalysed by UDP-glucuronate 4-epimerase: KFZ58_15685.

[Reaction sequence 40 (genes listed for only part of it)]
(1) GTP <=> Formamidopyrimidine nucleoside triphosphate. Reaction R00428 (KFZ58_09340), as in step 1 of reaction sequence 13.
(2) Formamidopyrimidine nucleoside triphosphate <=> 2,5-Diaminopyrimidine nucleoside triphosphate. Reaction R05046 (KFZ58_09340), as in step 2 of reaction sequence 13.
(3) 2,5-Diaminopyrimidine nucleoside triphosphate <=> 2,5-Diamino-6-(5'-triphosphoryl-3',4'-trihydroxy-2'-oxopentyl)-amino-4-oxopyrimidine. Reaction R05048 (KFZ58_09340), as in step 3 of reaction sequence 13.
(4) 2,5-Diamino-6-(5'-triphosphoryl-3',4'-trihydroxy-2'-oxopentyl)-amino-4-oxopyrimidine <=> 7,8-Dihydroneopterin 3'-triphosphate. Reaction R04639 (KFZ58_09340), as in step 4 of reaction sequence 13.
(5) 7,8-Dihydroneopterin 3'-triphosphate <=> Dihydroneopterin phosphate. Reaction R04638. No gene is listed for this step.
(6) Dihydroneopterin phosphate <=> 7,8-Dihydroneopterin. Reaction R04621. No gene is listed for this step.
  Alternative to steps 5-6: 7,8-Dihydroneopterin 3'-triphosphate <=> 7,8-Dihydroneopterin. 7,8-Dihydroneopterin 3'-triphosphate + 3 H2O <=> 7,8-Dihydroneopterin + 3 Orthophosphate (R04620, EC 3.1.3.1). Catalysed by alkaline phosphatase: KFZ58_15865.
(7) 7,8-Dihydroneopterin <=> 6-(Hydroxymethyl)-7,8-dihydropterin. 7,8-Dihydroneopterin <=> Glycolaldehyde + 6-(Hydroxymethyl)-7,8-dihydropterin (R03504, EC 4.1.2.25). Catalysed by 7,8-dihydroneopterin aldolase/epimerase/oxygenase: folB (KFZ58_00565).
(8) 6-(Hydroxymethyl)-7,8-dihydropterin <=> 6-Hydroxymethyl-7,8-dihydropterin diphosphate. ATP + 6-(Hydroxymethyl)-7,8-dihydropterin <=> AMP + 6-Hydroxymethyl-7,8-dihydropterin diphosphate (R03503, EC 2.7.6.3). Catalysed by 2-amino-4-hydroxy-6-hydroxymethyldihydropteridine diphosphokinase: folK (KFZ58_00570).
(9) From the product of step 7: 6-(Hydroxymethyl)-7,8-dihydropterin <=> Dihydropteroate. 6-(Hydroxymethyl)-7,8-dihydropterin + 4-Aminobenzoate <=> Dihydropteroate + H2O (R03066, EC 2.5.1.15). Catalysed by dihydropteroate synthase: folP (KFZ58_00560).
(10) From the product of step 8: 6-Hydroxymethyl-7,8-dihydropterin diphosphate <=> Dihydropteroate. 6-Hydroxymethyl-7,8-dihydropterin diphosphate + 4-Aminobenzoate <=> Diphosphate + Dihydropteroate (R03067, EC 2.5.1.15). Catalysed by dihydropteroate synthase: folP.
(11) Dihydropteroate <=> Dihydrofolate. Reaction R02237. No gene is listed for this step.
(12) Dihydrofolate <=> Tetrahydrofolate. Tetrahydrofolate + NAD+ <=> Dihydrofolate + NADH + H+ (R00936, EC 1.5.1.3). Catalysed by dihydrofolate reductase: KFZ58_09480. Alternatively: Tetrahydrofolate + NADP+ <=> Dihydrofolate + NADPH + H+ (R00939, EC 1.5.1.3). Catalysed by dihydrofolate reductase: KFZ58_09480.

[Reaction sequence 41 (genes listed for only part of it)]
(1) 5-Phospho-alpha-D-ribose 1-diphosphate + L-Glutamine <=> 5-Phosphoribosylamine. 5-Phosphoribosylamine + Diphosphate + L-Glutamate <=> L-Glutamine + 5-Phospho-alpha-D-ribose 1-diphosphate + H2O (R01072, EC 2.4.2.14). Catalysed by amidophosphoribosyltransferase: KFZ58_04860.
(2) 5-Phosphoribosylamine <=> 5'-Phosphoribosylglycinamide. ATP + 5-Phosphoribosylamine + Glycine <=> ADP + Orthophosphate + 5'-Phosphoribosylglycinamide (R04144, EC 6.3.4.13). Catalysed by phosphoribosylamine---glycine ligase: purD (KFZ58_04880).
(3) 5'-Phosphoribosylglycinamide <=> 5'-Phosphoribosyl-N-formylglycinamide. 10-Formyltetrahydrofolate + 5'-Phosphoribosylglycinamide <=> Tetrahydrofolate + 5'-Phosphoribosyl-N-formylglycinamide (R04325, EC 2.1.2.2). Catalysed by phosphoribosylglycinamide formyltransferase 1: purN (KFZ58_04870).
(4) 5'-Phosphoribosyl-N-formylglycinamide <=> 2-(Formamido)-N1-(5'-phosphoribosyl)acetamidine. ATP + 5'-Phosphoribosyl-N-formylglycinamide + L-Glutamine + H2O <=> ADP + Orthophosphate + 2-(Formamido)-N1-(5'-phosphoribosyl)acetamidine + L-Glutamate (R04463, EC 6.3.5.3). Catalysed by phosphoribosylformylglycinamidine synthase subunit PurS: purS (KFZ58_04845); phosphoribosylformylglycinamidine synthase subunit PurQ / glutaminase: purQ (KFZ58_04850); phosphoribosylformylglycinamidine synthase subunit PurL: purL (KFZ58_04855).
(5) 2-(Formamido)-N1-(5'-phosphoribosyl)acetamidine <=> Aminoimidazole ribotide. Reaction R04208. No gene is listed for this step.
(6) Aminoimidazole ribotide <=> 5-Carboxyamino-1-(5-phospho-D-ribosyl)imidazole. ATP + Aminoimidazole ribotide + HCO3- <=> ADP + Orthophosphate + 5-Carboxyamino-1-(5-phospho-D-ribosyl)imidazole (R07404, EC 6.3.4.18). Catalysed by 5-(carboxyamino)imidazole ribonucleotide synthase: purK (KFZ58_04830).
(7) 5-Carboxyamino-1-(5-phospho-D-ribosyl)imidazole <=> 1-(5-Phospho-D-ribosyl)-5-amino-4-imidazolecarboxylate (R07405, EC 5.4.99.18). Catalysed by 5-(carboxyamino)imidazole ribonucleotide mutase: purE (KFZ58_04825).
(8) 1-(5-Phospho-D-ribosyl)-5-amino-4-imidazolecarboxylate <=> 1-(5'-Phosphoribosyl)-5-amino-4-(N-succinocarboxamide)-imidazole. ATP + 1-(5-Phospho-D-ribosyl)-5-amino-4-imidazolecarboxylate + L-Aspartate <=> ADP + Orthophosphate + 1-(5'-Phosphoribosyl)-5-amino-4-(N-succinocarboxamide)-imidazole (R04591, EC 6.3.2.6). Catalysed by phosphoribosylaminoimidazole-succinocarboxamide synthase: KFZ58_04840.
(9) 1-(5'-Phosphoribosyl)-5-amino-4-(N-succinocarboxamide)-imidazole <=> 1-(5'-Phosphoribosyl)-5-amino-4-imidazolecarboxamide. 1-(5'-Phosphoribosyl)-5-amino-4-(N-succinocarboxamide)-imidazole <=> Fumarate + 1-(5'-Phosphoribosyl)-5-amino-4-imidazolecarboxamide (R04559, EC 4.3.2.2). Catalysed by adenylosuccinate lyase: purB.
(10) 1-(5'-Phosphoribosyl)-5-amino-4-imidazolecarboxamide <=> 1-(5'-Phosphoribosyl)-5-formamido-4-imidazolecarboxamide. Reaction R04560 or R06975. No gene is listed for this step.
(11) 1-(5'-Phosphoribosyl)-5-formamido-4-imidazolecarboxamide <=> IMP. Reaction R01127. No gene is listed for this step.

[Reaction sequence 42 (genes listed for only part of it)]
(1) L-Aspartate <=> 4-Phospho-L-aspartate. Reaction R00480 (dapG, KFZ58_10120), as in step 1 of reaction sequence 11.
(2) 4-Phospho-L-aspartate <=> L-Aspartate 4-semialdehyde. Reaction R02291 (asd), as in step 2 of reaction sequence 11.
(3) L-Aspartate 4-semialdehyde <=> L-Homoserine. Reaction R01773 (KFZ58_02225), as in step 3 of reaction sequence 18. Alternatively: Reaction R01775 (KFZ58_02225), as in step 3 of reaction sequence 18.
(4) L-Homoserine <=> O-Succinyl-L-homoserine. Succinyl-CoA + L-Homoserine <=> CoA + O-Succinyl-L-homoserine (R01777, EC 2.3.1.46). Catalysed by homoserine O-succinyltransferase/O-acetyltransferase: metA (KFZ58_18320).
(5) O-Succinyl-L-homoserine <=> L-Cystathionine. O-Succinyl-L-homoserine + L-Cysteine <=> L-Cystathionine + Succinate (R03260, EC 2.5.1.48). Catalysed by cystathionine gamma-synthase: KFZ58_06200.
(6) From the product of step 3: L-Homoserine <=> O-Phospho-L-homoserine. Reaction R01771 (KFZ58_02215), as in step 4 of reaction sequence 18.
(7) O-Phospho-L-homoserine <=> L-Cystathionine. Reaction R13363. No gene is listed for this step.
(8) L-Cystathionine <=> L-Homocysteine. L-Cystathionine + H2O <=> L-Homocysteine + Ammonia + Pyruvate (R01286, EC 4.4.1.13). Catalysed by cysteine-S-conjugate beta-lyase: metC (KFZ58_07570); cysteine-S-conjugate beta-lyase: KFZ58_12065.
(9) L-Homocysteine <=> L-Methionine. Reaction R00946 or R04405. No gene is listed for this step.

[Reaction sequence 43 (genes listed for only part of it)]
(1) L-Glutamate <=> L-Glutamyl-tRNA(Glu). tRNA(Glu) + L-Glutamate + ATP <=> L-Glutamyl-tRNA(Glu) + Diphosphate + AMP (R05578, EC 6.1.1.24). Catalysed by nondiscriminating glutamyl-tRNA synthetase: KFZ58_00700.
(2) L-Glutamyl-tRNA(Glu) <=> (S)-4-Amino-5-oxopentanoate. L-Glutamyl-tRNA(Glu) + NADPH + H+ <=> (S)-4-Amino-5-oxopentanoate + tRNA(Glu) + NADP+ (R04109, EC 1.2.1.70). Catalysed by glutamyl-tRNA reductase: KFZ58_11165.
(3) (S)-4-Amino-5-oxopentanoate <=> 5-Aminolevulinate. 5-Aminolevulinate <=> (S)-4-Amino-5-oxopentanoate (R02272, EC 5.4.3.8). Catalysed by glutamate-1-semialdehyde 2,1-aminomutase: KFZ58_05265, hemL (KFZ58_11145).
(4) 5-Aminolevulinate <=> Porphobilinogen. 2 5-Aminolevulinate <=> Porphobilinogen + 2 H2O (R00036, EC 4.2.1.24). Catalysed by porphobilinogen synthase: hemB (KFZ58_11150).
(5) Porphobilinogen <=> Hydroxymethylbilane. 4 Porphobilinogen + H2O <=> Hydroxymethylbilane + 4 Ammonia (R00084, EC 2.5.1.61). Catalysed by hydroxymethylbilane synthase: hemC (KFZ58_11160).
(6) Hydroxymethylbilane <=> Uroporphyrinogen III. Reaction R03165. No gene is listed for this step.
(7) Uroporphyrinogen III <=> Coproporphyrinogen III. Uroporphyrinogen III <=> Coproporphyrinogen III + 4 CO2 (R03197, EC 4.1.1.37). Catalysed by uroporphyrinogen decarboxylase: hemE (KFZ58_06875).
(8) Coproporphyrinogen III <=> Protoporphyrinogen IX. Reaction R03220 or R06895. No gene is listed for this step.
(9) Protoporphyrinogen IX <=> Protoporphyrin. Protoporphyrinogen IX + 3 Oxygen <=> Protoporphyrin + 3 Hydrogen peroxide (R03222, EC 1.3.3.4). Catalysed by protoporphyrinogen/coproporphyrinogen III oxidase: hemY (KFZ58_06885).
(10) Protoporphyrin <=> Heme. Protoporphyrin + Fe2+ <=> Heme + 2 H+ (R00310, EC 4.98.1.1). Catalysed by protoporphyrin/coproporphyrin ferrochelatase: hemH (KFZ58_06880).

[Reaction sequence 44 (genes listed for only part of it)]
(1) Malonyl-[acyl-carrier protein] <=> Malonyl-[acp] methyl ester. Reaction R09543. No gene is listed for this step.
(2) Malonyl-[acp] methyl ester <=> 3-Ketoglutaryl-[acp] methyl ester. Malonyl-[acp] methyl ester + Malonyl-[acyl-carrier protein] <=> 3-Ketoglutaryl-[acp] methyl ester + CO2 + Acyl-carrier protein (R10115, EC 2.3.1.179). Catalysed by 3-oxoacyl-[acyl-carrier-protein] synthase II: fabF.
(3) 3-Ketoglutaryl-[acp] methyl ester <=> 3-Hydroxyglutaryl-[acp] methyl ester. 3-Ketoglutaryl-[acp] methyl ester + NADPH + H+ <=> 3-Hydroxyglutaryl-[acp] methyl ester + NADP+ (R10116, EC 1.1.1.100). Catalysed by 3-oxoacyl-[acyl-carrier protein] reductase: fabG, KFZ58_09135, KFZ58_12185, KFZ58_13470, KFZ58_14075, KFZ58_14275, KFZ58_15250, KFZ58_18760.
(4) 3-Hydroxyglutaryl-[acp] methyl ester <=> Enoylglutaryl-[acp] methyl ester. 3-Hydroxyglutaryl-[acp] methyl ester <=> Enoylglutaryl-[acp] methyl ester + H2O (R10117, EC 4.2.1.59). Catalysed by 3-hydroxyacyl-[acyl-carrier-protein] dehydratase: fabZ.
(5) Enoylglutaryl-[acp] methyl ester <=> Glutaryl-[acp] methyl ester. Enoylglutaryl-[acp] methyl ester + NADPH + H+ <=> Glutaryl-[acp] methyl ester + NADP+ (R10118, EC 1.3.1.10). Catalysed by enoyl-[acyl-carrier protein] reductase I: fabI.
(6) Glutaryl-[acp] methyl ester <=> 3-Ketopimeloyl-[acp] methyl ester. Glutaryl-[acp] methyl ester + Malonyl-[acyl-carrier protein] <=> 3-Ketopimeloyl-[acp] methyl ester + CO2 + Acyl-carrier protein (R10119, EC 2.3.1.179). Catalysed by 3-oxoacyl-[acyl-carrier-protein] synthase II: fabF.
(7) 3-Ketopimeloyl-[acp] methyl ester <=> 3-Hydroxypimeloyl-[acp] methyl ester. 3-Ketopimeloyl-[acp] methyl ester + NADPH + H+ <=> 3-Hydroxypimeloyl-[acp] methyl ester + NADP+ (R10120, EC 1.1.1.100). Catalysed by 3-oxoacyl-[acyl-carrier protein] reductase: fabG, KFZ58_09135, KFZ58_12185, KFZ58_13470, KFZ58_14075, KFZ58_14275, KFZ58_15250, KFZ58_18760.
(8) 3-Hydroxypimeloyl-[acp] methyl ester <=> Enoylpimeloyl-[acp] methyl ester. 3-Hydroxypimeloyl-[acp] methyl ester <=> Enoylpimeloyl-[acp] methyl ester + H2O (R10121, EC 4.2.1.59). Catalysed by 3-hydroxyacyl-[acyl-carrier-protein] dehydratase: fabZ.
(9) Enoylpimeloyl-[acp] methyl ester <=> Pimeloyl-[acyl-carrier protein] methyl ester. Enoylpimeloyl-[acp] methyl ester + NADPH + H+ <=> Pimeloyl-[acyl-carrier protein] methyl ester + NADP+ (R10122, EC 1.3.1.10). Catalysed by enoyl-[acyl-carrier protein] reductase I: fabI.
(10) Pimeloyl-[acyl-carrier protein] methyl ester <=> Pimeloyl-[acyl-carrier protein]. Reaction R09725. No gene is listed for this step.

[Reaction sequence 45 (genes listed for only part of it)]
(1) L-Glutamyl-tRNA(Glu) <=> (S)-4-Amino-5-oxopentanoate. Reaction R04109 (KFZ58_11165), as in step 2 of reaction sequence 43.
(2) (S)-4-Amino-5-oxopentanoate <=> 5-Aminolevulinate. Reaction R02272 (KFZ58_05265, hemL), as in step 3 of reaction sequence 43.
(3) 5-Aminolevulinate <=> Porphobilinogen. Reaction R00036 (hemB), as in step 4 of reaction sequence 43.
(4) Porphobilinogen <=> Hydroxymethylbilane. Reaction R00084 (hemC), as in step 5 of reaction sequence 43.
(5) Hydroxymethylbilane <=> Uroporphyrinogen III. Reaction R03165. No gene is listed for this step.
(6) Uroporphyrinogen III <=> Coproporphyrinogen III. Reaction R03197 (hemE), as in step 7 of reaction sequence 43.
(7) Coproporphyrinogen III <=> Coproporphyrin III. Coproporphyrinogen III + 3 Oxygen <=> Coproporphyrin III + 3 Hydrogen peroxide (R04178, EC 1.3.3.15). Catalysed by protoporphyrinogen/coproporphyrinogen III oxidase: hemY.
(8) Coproporphyrin III <=> Fe-coproporphyrin III. Fe-coproporphyrin III + 2 H+ <=> Coproporphyrin III + Fe2+ (R11329, EC 4.99.1.9). Catalysed by protoporphyrin/coproporphyrin ferrochelatase: hemH.
(9) Fe-coproporphyrin III <=> Heme. Fe-coproporphyrin III + 2 Hydrogen peroxide <=> Heme + 2 CO2 + 4 H2O (R11522, EC 1.3.98.5). Catalysed by hydrogen peroxide-dependent heme synthase: KFZ58_16915.

[Reaction sequence 46 (genes listed for only part of it)]
(1) GTP <=> 2,5-Diamino-6-(5-phospho-D-ribosylamino)pyrimidin-4(3H)-one. GTP + 4 H2O <=> Formate + 2,5-Diamino-6-(5-phospho-D-ribosylamino)pyrimidin-4(3H)-one + 2 Orthophosphate (R00425, EC 3.5.4.25). Catalysed by 3,4-dihydroxy 2-butanone 4-phosphate synthase / GTP cyclohydrolase II: KFZ58_05010.
(2) 2,5-Diamino-6-(5-phospho-D-ribosylamino)pyrimidin-4(3H)-one <=> 5-Amino-6-(5'-phosphoribosylamino)uracil. 2,5-Diamino-6-(5-phospho-D-ribosylamino)pyrimidin-4(3H)-one + H2O <=> 5-Amino-6-(5'-phosphoribosylamino)uracil + Ammonia (R03459, EC 3.5.4.26). Catalysed by diaminohydroxyphosphoribosylaminopyrimidine deaminase / 5-amino-6-(5-phosphoribosylamino)uracil reductase: ribD (KFZ58_05000).
(3) 5-Amino-6-(5'-phosphoribosylamino)uracil <=> 5-Amino-6-(5'-phospho-D-ribitylamino)uracil. 5-Amino-6-(5'-phospho-D-ribitylamino)uracil + NADP+ <=> 5-Amino-6-(5'-phosphoribosylamino)uracil + NADPH + H+ (R03458, EC 1.1.1.193). Catalysed by diaminohydroxyphosphoribosylaminopyrimidine deaminase / 5-amino-6-(5-phosphoribosylamino)uracil reductase: ribD.
(4) 5-Amino-6-(5'-phospho-D-ribitylamino)uracil <=> 5-Amino-6-(1-D-ribitylamino)uracil. 5-Amino-6-(5'-phospho-D-ribitylamino)uracil + H2O <=> 5-Amino-6-(1-D-ribitylamino)uracil + Orthophosphate (R07280, EC 3.1.3.104). Catalysed by 5-amino-6-(5-phospho-D-ribitylamino)uracil phosphatase: KFZ58_07010.
(5) New starting compound: D-Ribulose 5-phosphate <=> L-3,4-Dihydroxybutan-2-one 4-phosphate. D-Ribulose 5-phosphate <=> L-3,4-Dihydroxybutan-2-one 4-phosphate + Formate (R07281, EC 4.1.99.12). Catalysed by 3,4-dihydroxy 2-butanone 4-phosphate synthase / GTP cyclohydrolase II: KFZ58_05010.
(6) 5-Amino-6-(1-D-ribitylamino)uracil + L-3,4-Dihydroxybutan-2-one 4-phosphate <=> 6,7-Dimethyl-8-(D-ribityl)lumazine. 5-Amino-6-(1-D-ribitylamino)uracil + L-3,4-Dihydroxybutan-2-one 4-phosphate <=> 6,7-Dimethyl-8-(D-ribityl)lumazine + 2 H2O + Orthophosphate (R04457, EC 2.5.1.78). Catalysed by 6,7-dimethyl-8-ribityllumazine synthase: KFZ58_05015.
(7) 6,7-Dimethyl-8-(D-ribityl)lumazine <=> Riboflavin. 2 6,7-Dimethyl-8-(D-ribityl)lumazine <=> Riboflavin + 5-Amino-6-(1-D-ribitylamino)uracil (R00066, EC 2.5.1.9). Catalysed by riboflavin synthase: ribE (KFZ58_05005).
(8) Riboflavin <=> FMN. Reaction R00549. No gene is listed for this step.
(9) FMN <=> FAD. Reaction R00161. No gene is listed for this step.

[Reaction sequence 47 (genes listed for only part of it)]
(1) L-Leucine <=> 4-Methyl-2-oxopentanoate. L-Leucine + 2-Oxoglutarate <=> 4-Methyl-2-oxopentanoate + L-Glutamate (R01090, EC 2.6.1.42). Catalysed by branched-chain amino acid aminotransferase: KFZ58_13655.
(2) 4-Methyl-2-oxopentanoate + Enzyme N6-(lipoyl)lysine => [Dihydrolipoyllysine-residue (2-methylpropanoyl)transferase] S-(3-methylbutanoyl)dihydrolipoyllysine. 4-Methyl-2-oxopentanoate + Thiamin diphosphate <=> 3-Methyl-1-hydroxybutyl-ThPP + CO2 (R07601, EC 1.2.4.4). Catalysed by 2-oxoisovalerate dehydrogenase E1 component subunit alpha: KFZ58_10085; 2-oxoisovalerate dehydrogenase E1 component subunit beta: KFZ58_10080. Then: 3-Methyl-1-hydroxybutyl-ThPP + Enzyme N6-(lipoyl)lysine <=> [Dihydrolipoyllysine-residue (2-methylpropanoyl)transferase] S-(3-methylbutanoyl)dihydrolipoyllysine + Thiamin diphosphate (R07602, EC 1.2.4.4). Catalysed by 2-oxoisovalerate dehydrogenase E1 component subunit alpha: KFZ58_10085; 2-oxoisovalerate dehydrogenase E1 component subunit beta: KFZ58_10080.
(3) [Dihydrolipoyllysine-residue (2-methylpropanoyl)transferase] S-(3-methylbutanoyl)dihydrolipoyllysine <=> 3-Methylbutanoyl-CoA + Enzyme N6-(dihydrolipoyl)lysine. 3-Methylbutanoyl-CoA + Enzyme N6-(dihydrolipoyl)lysine <=> CoA + [Dihydrolipoyllysine-residue (2-methylpropanoyl)transferase] S-(3-methylbutanoyl)dihydrolipoyllysine (R04097, EC 2.3.1.168). Catalysed by 2-oxoisovalerate dehydrogenase E2 component (dihydrolipoyl transacylase): KFZ58_10075.
(4) Enzyme N6-(dihydrolipoyl)lysine <=> Enzyme N6-(lipoyl)lysine. Reaction R07618 (lpdA), as in step 6 of reaction sequence 3.
(5) From the product of step 3: 3-Methylbutanoyl-CoA <=> 3-Methylcrotonyl-CoA. 3-Methylbutanoyl-CoA + FAD <=> 3-Methylcrotonyl-CoA + FADH2 (R04095, EC 1.3.8.7). Catalysed by acyl-CoA dehydrogenase: KFZ58_14000, KFZ58_14080, KFZ58_14220.
(6) 3-Methylcrotonyl-CoA <=> 3-Methylglutaconyl-CoA. Reaction R04138. No gene is listed for this step.
(7) 3-Methylglutaconyl-CoA <=> (S)-3-Hydroxy-3-methylglutaryl-CoA. Reaction R02085. No gene is listed for this step.
(8) (S)-3-Hydroxy-3-methylglutaryl-CoA <=> Acetoacetate. (S)-3-Hydroxy-3-methylglutaryl-CoA <=> Acetyl-CoA + Acetoacetate (R01360, EC 4.1.3.4). Catalysed by hydroxymethylglutaryl-CoA lyase: KFZ58_07460, KFZ58_15130.

[Reaction sequence 48 (genes listed for only part of it)]
(1) Chorismate <=> Isochorismate (R01717, EC 5.4.4.2). Catalysed by menaquinone-specific isochorismate synthase: KFZ58_12010.
(2) Isochorismate <=> 2-Succinyl-5-enolpyruvyl-6-hydroxy-3-cyclohexene-1-carboxylate. Reaction R08165. No gene is listed for this step.
(3) 2-Succinyl-5-enolpyruvyl-6-hydroxy-3-cyclohexene-1-carboxylate <=> (1R,6R)-6-Hydroxy-2-succinylcyclohexa-2,4-diene-1-carboxylate. 2-Succinyl-5-enolpyruvyl-6-hydroxy-3-cyclohexene-1-carboxylate <=> (1R,6R)-6-Hydroxy-2-succinylcyclohexa-2,4-diene-1-carboxylate + Pyruvate (R08166, EC 4.2.99.20). Catalysed by 2-succinyl-6-hydroxy-2,4-cyclohexadiene-1-carboxylate synthase: menH (KFZ58_12000).
(4) (1R,6R)-6-Hydroxy-2-succinylcyclohexa-2,4-diene-1-carboxylate <=> 2-Succinylbenzoate. 2-Succinylbenzoate + H2O <=> (1R,6R)-6-Hydroxy-2-succinylcyclohexa-2,4-diene-1-carboxylate (R04031, EC 4.2.1.113). Catalysed by o-succinylbenzoate synthase: menC (KFZ58_05440).
(5) 2-Succinylbenzoate <=> 2-Succinylbenzoyl-CoA. Reaction R04030. No gene is listed for this step.
(6) 2-Succinylbenzoyl-CoA <=> 1,4-Dihydroxy-2-naphthoyl-CoA. 2-Succinylbenzoyl-CoA <=> 1,4-Dihydroxy-2-naphthoyl-CoA + H2O (R07263, EC 4.1.3.36). Catalysed by naphthoate synthase: menB (KFZ58_11995), menB (KFZ58_13910).
(7) 1,4-Dihydroxy-2-naphthoyl-CoA <=> 1,4-Dihydroxy-2-naphthoate. 1,4-Dihydroxy-2-naphthoyl-CoA + H2O <=> 1,4-Dihydroxy-2-naphthoate + CoA (R07262, EC 3.1.2.28). Catalysed by 1,4-dihydroxy-2-naphthoyl-CoA hydrolase: KFZ58_12020.
(8) 1,4-Dihydroxy-2-naphthoate + all-trans-Polyprenyl diphosphate <=> Demethylmenaquinol. all-trans-Polyprenyl diphosphate + 1,4-Dihydroxy-2-naphthoate <=> Demethylmenaquinol + Diphosphate + CO2 (R10757, EC 2.5.1.74). Catalysed by 1,4-dihydroxy-2-naphthoate polyprenyltransferase: KFZ58_12015.
(9) Demethylmenaquinol <=> Menaquinol. Demethylmenaquinol + S-Adenosyl-L-methionine <=> Menaquinol + S-Adenosyl-L-homocysteine (R09736, EC 2.1.1.163). Catalysed by demethylmenaquinone methyltransferase / 2-methoxy-6-polyprenyl-1,4-benzoquinol methylase: menG (KFZ58_09720).

[Reaction sequence 49 (genes listed for only part of it)]
(1) L-Glutamyl-tRNA(Glu) <=> (S)-4-Amino-5-oxopentanoate. Reaction R04109 (KFZ58_11165), as in step 2 of reaction sequence 43.
(2) (S)-4-Amino-5-oxopentanoate <=> 5-Aminolevulinate. Reaction R02272 (KFZ58_05265, hemL), as in step 3 of reaction sequence 43.
(3) 5-Aminolevulinate <=> Porphobilinogen. Reaction R00036 (hemB), as in step 4 of reaction sequence 43.
(4) Porphobilinogen <=> Hydroxymethylbilane. Reaction R00084 (hemC), as in step 5 of reaction sequence 43.
(5) Hydroxymethylbilane <=> Uroporphyrinogen III. Reaction R03165. No gene is listed for this step.
(6) Uroporphyrinogen III <=> Precorrin 2. 2 S-Adenosyl-L-methionine + Uroporphyrinogen III <=> 2 S-Adenosyl-L-homocysteine + Precorrin 2 (R03194, EC 2.1.1.107). Catalysed by uroporphyrin-III C-methyltransferase: cobA (KFZ58_07605).
(7) Precorrin 2 <=> Sirohydrochlorin. Precorrin 2 + NAD+ <=> Sirohydrochlorin + NADH + H+ (R03947, EC 1.3.1.76). Catalysed by precorrin-2 dehydrogenase: KFZ58_07615.
(8) Sirohydrochlorin <=> Siroheme. Siroheme + 2 H+ <=> Fe2+ + Sirohydrochlorin (R02864, EC 4.99.1.4). Catalysed by sirohydrochlorin ferrochelatase: KFZ58_07610.

[Reaction sequence 50]
(1) L-Glutamine <=> Carbamoyl phosphate. 2 ATP + L-Glutamine + HCO3- + H2O <=> 2 ADP + Orthophosphate + L-Glutamate + Carbamoyl phosphate (R00575, EC 6.3.5.5). Catalysed by carbamoyl-phosphate synthase large subunit: carB (KFZ58_06460), carB (KFZ58_08505); carbamoyl-phosphate synthase small subunit: KFZ58_06455, KFZ58_08500.
(2) Carbamoyl phosphate <=> N-Carbamoyl-L-aspartate. Carbamoyl phosphate + L-Aspartate <=> Orthophosphate + N-Carbamoyl-L-aspartate (R01397, EC 2.1.3.2). Catalysed by aspartate carbamoyltransferase catalytic subunit: KFZ58_08490.
(3) N-Carbamoyl-L-aspartate <=> (S)-Dihydroorotate. (S)-Dihydroorotate + H2O <=> N-Carbamoyl-L-aspartate (R01993, EC 3.5.2.3). Catalysed by dihydroorotase: KFZ58_08495.
(4) (S)-Dihydroorotate <=> Orotate. (S)-Dihydroorotate + NAD+ <=> Orotate + H+ + NADH (R01869, EC 1.3.1.14). Catalysed by dihydroorotate dehydrogenase electron transfer subunit: KFZ58_08510; dihydroorotate dehydrogenase (NAD+) catalytic subunit: KFZ58_08515.
(5) Orotate + 5-Phospho-alpha-D-ribose 1-diphosphate <=> Orotidine 5'-phosphate. Orotidine 5'-phosphate + Diphosphate <=> Orotate + 5-Phospho-alpha-D-ribose 1-diphosphate (R01870, EC 2.4.2.10). Catalysed by orotate phosphoribosyltransferase: KFZ58_08525.
(6) Orotidine 5'-phosphate <=> UMP. Orotidine 5'-phosphate <=> UMP + CO2 (R00965, EC 4.1.1.23). Catalysed by orotidine-5'-phosphate decarboxylase: pyrF (KFZ58_08520).

[Reaction sequence 51 (genes listed for only part of it)]
(1) Chorismate <=> Anthranilate. Chorismate + Ammonia <=> Anthranilate + Pyruvate + H2O (R00985, EC 4.1.3.27). Catalysed by anthranilate synthase component I: trpE (KFZ58_02770); anthranilate synthase component II: KFZ58_02765. Alternatively: Chorismate + L-Glutamine <=> Anthranilate + Pyruvate + L-Glutamate (R00986, EC 4.1.3.27). Catalysed by anthranilate synthase component I: trpE; anthranilate synthase component II: KFZ58_02765.
(2) Anthranilate <=> N-(5-Phospho-D-ribosyl)anthranilate. N-(5-Phospho-D-ribosyl)anthranilate + Diphosphate <=> Anthranilate + 5-Phospho-alpha-D-ribose 1-diphosphate (R01073, EC 2.4.2.18). Catalysed by anthranilate phosphoribosyltransferase: trpD (KFZ58_02760).
(3) N-(5-Phospho-D-ribosyl)anthranilate <=> 1-(2-Carboxyphenylamino)-1-deoxy-D-ribulose 5-phosphate. Reaction R03509. No gene is listed for this step.
(4) 1-(2-Carboxyphenylamino)-1-deoxy-D-ribulose 5-phosphate <=> Indoleglycerol phosphate. 1-(2-Carboxyphenylamino)-1-deoxy-D-ribulose 5-phosphate <=> Indoleglycerol phosphate + CO2 + H2O (R03508, EC 4.1.1.48). Catalysed by indole-3-glycerol phosphate synthase: trpC (KFZ58_02755).
(5) Indoleglycerol phosphate <=> L-Tryptophan. L-Serine + Indoleglycerol phosphate <=> L-Tryptophan + D-Glyceraldehyde 3-phosphate + H2O (R02722, EC 4.2.1.20). Catalysed by tryptophan synthase alpha chain: KFZ58_02740; tryptophan synthase beta chain: trpB (KFZ58_02745).

[Reaction sequence 52 (genes listed for only part of it)]
(1) L-Tryptophan <=> L-Formylkynurenine. L-Tryptophan + Oxygen <=> L-Formylkynurenine (R00678, EC 1.13.11.11). Catalysed by tryptophan 2,3-dioxygenase: kynA (KFZ58_05050).
(2) L-Formylkynurenine <=> L-Kynurenine. L-Formylkynurenine + H2O <=> Formate + L-Kynurenine (R01959, EC 3.5.1.9). Catalysed by arylformamidase: kynB (KFZ58_05055).
(3) L-Kynurenine <=> 3-Hydroxy-L-kynurenine. Reaction R01960. No gene is listed for this step.

Name of this pathway: Metabolic pathways - Virgibacillus salidurans
KEGG pathway vik01100
